SRR9222236.asm1 (Gibbons-Lab/2021_microbiome_course_data): Tyrosine, Tryptophan, and Phenylalanine Metabolism
Organism: an organism or community that the file does not name
17 reactions and 13 genes.
The model file names no subsystems; reactions are grouped by the subsystem or pathway that their identifiers have in BiGG, VMH, KEGG or MetaCyc, so a group may be only a fragment of its pathway.

1. 3-deoxy-D-arabino-heptulosonate 7-phosphate synthetase, EC 2.5.1.54
   D-Erythrose 4-phosphate + H2O + Phosphoenolpyruvate => 2-Dehydro-3-deoxy-D-arabino-heptonate 7-phosphate + Phosphate  (cytosol)
   Genes: k79_61_80

2. 3-dehydroquinate synthase, EC 4.2.3.4
   2-Dehydro-3-deoxy-D-arabino-heptonate 7-phosphate => 3-Dehydroquinate + Phosphate  (cytosol)
   Genes: k79_61_29 or k79_77_98

3. 3-dehydroquinate dehydratase, irreversible, EC 4.2.1.10
   3-Dehydroquinate => 3-Dehydroshikimate + H2O  (cytosol)
   Genes: k79_129_54 or k79_61_29 or k79_72_7

4. Shikimate dehydrogenase, EC 1.1.1.25, 1.1.1.282
   3-Dehydroshikimate + H+ + NADPH <=> NADP+ + Shikimate  (cytosol)
   Genes: k79_108_6 or k79_61_29

5. Shikimate kinase, EC 2.7.1.71
   ATP + Shikimate => ADP + H+ + Shikimate 5-phosphate  (cytosol)
   Genes: k79_61_29 or k79_77_98

6. 3-phosphoshikimate 1-carboxyvinyltransferase, EC 2.5.1.19
   Phosphoenolpyruvate + Shikimate 5-phosphate <=> 5-O-(1-Carboxyvinyl)-3-phosphoshikimate + Phosphate  (cytosol)
   Genes: k79_61_29 or k79_61_30

7. Chorismate synthase, EC 4.2.3.5
   5-O-(1-Carboxyvinyl)-3-phosphoshikimate => Chorismate + Phosphate  (cytosol)
   Genes: k79_61_28

8. Chorismate mutase, EC 5.4.99.5
   Chorismate => Prephenate  (cytosol)
   Genes: k79_61_80

9. Prephenate dehydrogenase, EC 1.3.1.12
   NAD+ + Prephenate => 3-(4-Hydroxyphenyl)pyruvate + CO2 + NADH  (cytosol)
   Genes: k79_61_30

10. Tyrosine transaminase, EC 2.6.1.1, 2.6.1.5, 2.6.1.57, 2.6.1.9
   2-Oxoglutarate + L-Tyrosine <=> 3-(4-Hydroxyphenyl)pyruvate + L-Glutamate  (cytosol)
   Genes: k79_16_86 or k79_60_20 or k79_68_60 or k79_83_50

11. Tyrosine transaminase  irreversible, EC 2.6.1.1, 2.6.1.5, 2.6.1.57, 2.6.1.9
   3-(4-Hydroxyphenyl)pyruvate + L-Glutamate => 2-Oxoglutarate + L-Tyrosine  (cytosol)
   Genes: k79_126_51 or k79_83_50

12. Phenylalanine transaminase, EC 2.6.1.1, 2.6.1.5, 2.6.1.57, 2.6.1.9
   2-Oxoglutarate + L-Phenylalanine <=> L-Glutamate + Phenylpyruvate  (cytosol)
   Genes: k79_126_51 or k79_16_86 or k79_60_20 or k79_68_60 or k79_83_50

13. Prephenate dehydratase, EC 4.2.1.51, 4.2.1.91
   H+ + Prephenate => CO2 + H2O + Phenylpyruvate  (cytosol)
   Genes: k79_61_80

14. Anthranilate phosphoribosyltransferase, EC 2.4.2.18
   Anthranilate + 5-Phospho-alpha-D-ribose 1-diphosphate => Diphosphate + N-(5-Phospho-D-ribosyl)anthranilate  (cytosol)

15. Phosphoribosylanthranilate isomerase (irreversible), EC 5.3.1.24
   N-(5-Phospho-D-ribosyl)anthranilate => 1-(2-Carboxyphenylamino)-1-deoxy-D-ribulose 5-phosphate  (cytosol)

16. Indole-3-glycerol-phosphate synthase, EC 4.1.1.48
   1-(2-Carboxyphenylamino)-1-deoxy-D-ribulose 5-phosphate + H+ => C'-(3-Indolyl)-glycerol 3-phosphate + CO2 + H2O  (cytosol)

17. Tryptophan synthase (indoleglycerol phosphate), EC 4.2.1.20
   C'-(3-Indolyl)-glycerol 3-phosphate + L-Serine => Glyceraldehyde 3-phosphate + H2O + L-Tryptophan  (cytosol)